Reactions with no subsystem in Desulfovibrio sp. Dsv1 (metagenomic species pangenome msp_1523) (part 1 of 2)
Subsystem of Gut microbiome atlas model msp_1523, a genome-scale metabolic model of Desulfovibrio sp. Dsv1 (metagenomic species pangenome msp_1523). It holds 263 reactions.

reaction | equation | compartment | EC | gene rule | PMID
NADH:hydrogen-peroxide oxidoreductase | NADH + H2O2 + H+ => 2 H2O + NAD | cytosol | 1.11.1.1 | - | -
Triphosphate phosphohydrolase | Phosphate + PPi => H2O + Triphosphate | cytosol | 3.6.1.25, 3.6.1.1 | - | -
ATP:polyphosphate phosphotransferase | ADP + H+ + Triphosphate => ATP + PPi | cytosol | 2.7.4.1 | - | -
adenylate kinase (Inorganic triphosphate) | AMP + H+ + Triphosphate <=> ADP + PPi | cytosol | 2.7.4.3 | - | -
S-Adenosyl-L-homocysteine aminohydrolase | NH3 + S-Inosyl-L-homocysteine => H2O + S-Adenosyl-homocysteine + H+ | cytosol | 3.5.4.28 | - | -
uroporphyrinogen methyltransferase | 2 S-Adenosyl-L-methionine + UroporphyrinogenIII <=> 2 S-Adenosyl-homocysteine + 4 H+ + Sirohydrochlorin | cytosol | 2.1.1.107 | - | -
sirohydrochlorin ferrochelatase | Fe2+ + Sirohydrochlorin <=> 2 H+ + Siroheme | cytosol | - | - | -
Biomass_Bacteria | 54.613 H2O + 59.98 ATP + 0.001787 NAD + 4.5e-05 NADH + 0.000335 NADPH + 0.000112 NADP + 0.000168 CoA + 0.01128 NH3 + 0.000223 FAD + 0.000223 Pyridoxal phosphate + 0.000223 S-Adenosyl-L-methionine + 0.000279 Acetyl-CoA + 0.2557 L-Glutamate + 0.000223 Heme + 0.003008 Mn2+ + 0.5953 Glycine + 0.003008 Zn2+ + 0.4991 L-Alanine + 0.2091 GTP + 0.3334 L-Lysine + 0.2342 L-Aspartate + 0.000223 GSH + 0.00376 Sulfate + 0.2874 L-Arginine + 0.1298 CTP + 0.2557 L-Glutamine + 0.2097 L-Serine + 0.000223 TPP + 0.003008 Cu2+ + 0.1493 L-Methionine + 0.1401 UTP + 0.004512 Ca2+ + 0.05523 L-Tryptophan + 0.18 L-Phenylalanine + 0.134 L-Tyrosine + 3.1e-05 Malonyl-CoA + 9.8e-05 Succinyl-CoA + 0.08899 L-Cysteine + 0.000223 Tetrahydrofolate + 0.004512 Cl- + 0.4378 L-Leucine + 0.02481 dATP + 0.03327 Putrescine + 0.0921 L-Histidine + 0.000223 5-10-Methylenetetrahydrofolate + 0.2148 L-Proline + 0.2342 L-Asparagine + 0.003008 Co2+ + 0.4119 L-Valine + 0.2465 L-Threonine + 0.000223 10-Formyltetrahydrofolate + 0.000223 Chorismate + 0.000223 Riboflavin + 0.02561 dGTP + 0.007519 Mg + 0.006744 Spermidine + 0.2823 L-Isoleucine + 0.000223 5-Methyltetrahydrofolate + 0.02561 dCTP + 0.02481 TTP + 0.000223 Siroheme + 5.5e-05 Bactoprenyl diphosphate + 0.006767 Fe2+ + 0.006767 fe3 + 0.001345 two linked disacharide tripeptide murein units (uncrosslinked, middle of chain) + 0.000605 two disacharide linked murein units, tripeptide crosslinked tetrapeptide (A2pm->D-ala) (middle of chain) + 0.005381 two linked disacharide tetrapeptide murein units (uncrosslinked, middle of chain) + 0.005448 two disacharide linked murein units, tetrapeptide corsslinked tetrapeptide (A2pm->D-ala) (middle of chain) + 0.000673 three disacharide linked murein units (tetrapeptide crosslinked tetrapeptide (A2pm->D-ala) & tetrapeptide corsslinked tetrapeptide (A2pm->D-ala)) (middle of chain) => 59.81 ADP + 58.8062 Phosphate + 0.7498 PPi + 59.81 H+ + Biomass | cytosol | - | - | -
Acetamide amidohydrolase | H2O + Acetamide => NH3 + Acetate | cytosol | 3.5.1.4 | - | -
Acetyl-CoA:citrate CoA-transferase | Acetyl-CoA + Citrate <=> Acetate + (3S)-Citryl-CoA | cytosol | 2.8.3.10 | - | -
UTP:D-fructose-6-phosphate 1-phosphotransferase | UTP + D-fructose-6-phosphate => UDP + D-fructose-1,6-bisphosphate | cytosol | 2.7.1.11 | - | -
ITP:D-fructose-6-phosphate 1-phosphotransferase | ITP + D-fructose-6-phosphate => IDP + D-fructose-1,6-bisphosphate | cytosol | 2.7.1.11 | - | -
trans-1,2-dihydrobenzene-1,2-diol:NADP+ oxidoreductase | NADP + trans-1,2-Dihydrobenzene-1,2-diol => NADPH + H+ + Catechol | cytosol | 1.3.1.20 | - | -
2-Methyl-3-oxopropanoate:NAD+ oxidoreductase (CoA-propanoylating) | NAD + CoA + 3-Oxo-2-methylpropanoate => NADH + CO2 + Propionyl-CoA | cytosol | 1.2.1.27 | - | -
5-Methyltetrahyfrofolate:(acceptor) oxidoreductase | 5-10-Methylenetetrahydrofolate + FADH2 <=> FAD + 5-Methyltetrahydrofolate | cytosol | 1.5.1.20, 1.7.99.5 | - | -
Cystathionine L-homocysteine-lyase (deaminating) | H2O + Cystathionine <=> NH3 + Pyruvate + Homocysteine | cytosol | 4.4.1.8 | - | -
2-Acetolactate pyruvate-lyase (carboxylating) | TPP + ALCTT <=> Pyruvate + 2-Hydroxyethyl-ThPP | cytosol | 2.2.1.6 | - | -
Phosphoenolpyruvate:protein-L-histidine N-pros-phosphotransferase | Pyruvate + H+ + Protein N-pros-phosphohistidine => Phosphoenolpyruvate + Protein histidine | cytosol | 2.7.3.9 | - | -
CTP:pyruvate O2-phosphotransferase | Phosphoenolpyruvate + CDP => Pyruvate + CTP | cytosol | 2.7.1.40 | - | -
PDH2 | CoA + Pyruvate + FMN + H+ => CO2 + Acetyl-CoA + FMNH2 | cytosol | 1.2.7.1 | - | -
Acetyl-CoA:maltose O-acetyltransferase | Acetyl-CoA + Maltose => CoA + Acetyl-maltose | cytosol | 2.3.1.79 | - | -
Acyl-CoA:beta-D-galactoside 6-acetyltransferase | Acetyl-CoA + beta-D-Galactoside => CoA + 6-Acetyl-beta-D-galactoside | cytosol | 2.3.1.18 | - | -
Acetyl-CoA:2-deoxystreptamine-antibiotic N3'-acetyltransferase | Acetyl-CoA + 2-Deoxystreptamine antibiotic => CoA + N3'-Acetyl-2-deoxystreptamine antibiotic | cytosol | 2.3.1.81 | - | -
Acetyl-CoA:carbon-dioxide ligase (ADP-forming) | Acetyl-CoA + Carboxybiotin-carboxyl-carrier protein => Malonyl-CoA + Holo-[carboxylase] | cytosol | 6.4.1.2 | - | -
biotin-carboxyl-carrier-protein:carbon-dioxide ligase (ADP-forming) | ATP + H2CO3 + Holo-[carboxylase] <=> ADP + Phosphate + H+ + Carboxybiotin-carboxyl-carrier protein | cytosol | 6.3.4.14 | - | -
D-glucose O-acetyltransferase | Acetyl-CoA + D-Glucose => CoA + 6-Acetyl-D-glucose | cytosol | 2.3.1.79 | - | -
alpha-ketoglutarate:CoA ligase | Acetyl-CoA + 2-Oxoglutarate => CoA + H+ + trans-homoaconitate | cytosol | 4.1.3.- | - | -
Enoyl-CoA hydratase/aldolase | H2O + 4-Coumaroyl-CoA <=> Acetyl-CoA + p-Hydroxybenzaldehyde | cytosol | - | - | -
4-hydroxybenzoyl-CoA formation | H2O + NAD + CoA + 4-Coumaroyl-CoA <=> NADH + Acetyl-CoA + H+ + 4-hydroxybenoyl-CoA | cytosol | - | - | -
4-hydroxybenzoate formation | H2O + 4-hydroxybenoyl-CoA <=> CoA + H+ + 4-Hydroxybenzoate | cytosol | - | - | -
4-hydroxy-benzyl-alcohol dehydrogenase | NAD + 4-Hydroxy-benzylalcohol <=> NADH + H+ + p-Hydroxybenzaldehyde | cytosol | - | - | -
TMDSf | 5-10-Methylenetetrahydrofolate + dUMP + FMNH2 <=> FMN + Tetrahydrofolate + dTMP | cytosol | 2.1.1.45 | - | -
5,6,7,8-Tetrahydrofolate:NAD+ oxidoreductase | NAD + Tetrahydrofolate => NADH + 3 H+ + Folate | cytosol | 1.5.1.3 | - | -
5,6,7,8-Tetrahydrofolate:NADP+ oxidoreductase | NADP + Tetrahydrofolate => NADPH + 3 H+ + Folate | cytosol | 1.5.1.3 | - | -
Hypothetical enzyme | H2O + Pyruvate + Glyceraldehyde3-phosphate => Phosphate + CO2 + 1-Deoxy-D-xylulose | cytosol | - | - | -
thiazole synthesis from xylulose | L-Tyrosine + L-Cysteine + 1-Deoxy-D-xylulose => H2O + CO2 + NH3 + Pyruvate + 2 H+ + 4-Methyl-5--2-hydroxyethyl-thiazole + 4-Hydroxy-benzylalcohol | cytosol | - | - | -
rxn90005 | Pyruvate + TTP <=> Phosphoenolpyruvate + dTDP | cytosol | 2.7.1.40 | - | -
CTP:D-fructose-6-phosphate 1-phosphotransferase | CTP + D-fructose-6-phosphate => CDP + D-fructose-1,6-bisphosphate | cytosol | 2.7.1.11 | - | -
CTP:Sedoheptulose 7-phosphate 1-phosphotransferase | CTP + Sedoheptulose7-phosphate => CDP + Sedoheptulose 1,7-bisphosphate | cytosol | 2.7.1.11 | - | -
ribonucleoside-triphosphate reductase (CTP) (flavodoxin) | CTP + flavodoxin (reduced) <=> H2O + dCTP + flavodoxin (oxidized) | cytosol | - | - | -
flavodoxin reductase (NADPH) | NADPH + H+ + flavodoxin (oxidized) <=> NADP + flavodoxin (reduced) | cytosol | 1.18.1.2 | - | -
ribonucleoside-triphosphate reductase (ATP) (flavodoxin) | ATP + flavodoxin (reduced) <=> H2O + dATP + flavodoxin (oxidized) | cytosol | - | - | -
phosphopantothenate-cysteine ligase | CTP + L-Cysteine + 4-phosphopantothenate => Phosphate + H+ + CDP + (R)-4'-Phosphopantothenoyl-L-cysteine | cytosol | 6.3.2.5 | - | -
(S)-2-Aceto-2-hydroxybutanoate pyruvate-lyase (carboxylating) | 2-Oxobutyrate + 2-Hydroxyethyl-ThPP => TPP + 2-Aceto-2-hydroxybutanoate | cytosol | 2.2.1.6 | - | -
D-xylulose-5-phosphate:thiamin diphosphate | TPP + D-Xylulose5-phosphate <=> Glyceraldehyde3-phosphate + 2-(1,2-Dihydroxyethyl)-TPP | cytosol | 2.2.1.1, 2.2.1.3 | - | -
D-Sedoheptulose-7-phosphate:thiamin diphosphate | TPP + Sedoheptulose7-phosphate <=> ribose-5-phosphate + 2-(1,2-Dihydroxyethyl)-TPP | cytosol | 2.2.1.1 | - | -
S-(5-deoxy-D-ribos-5-yl)-L-homocysteine homocysteine-lyase | H2O + S-Ribosylhomocysteine => D-Ribose + Homocysteine | cytosol | 4.4.1.21 | - | -
N-D-ribosylpurine ribohydrolase | H2O + Nebularine <=> D-Ribose + Purine | cytosol | 3.2.2.1 | - | -
Purine nucleoside:orthophosphate ribosyltransferase | Phosphate + H+ + Nebularine <=> Purine + Ribose 1-phosphate | cytosol | 2.4.2.1 | - | -
citrate hydro-lyase | Citrate <=> Isocitrate | cytosol | 4.2.1.3 | - | -
Lactose 6-phosphate galactohydrolase | H2O + Lactose-6-phosphate => Phosphate + H+ + LACT | cytosol | 3.2.1.23 | - | -
Lactose galactohydrolase | H2O + LACT => D-Glucose + Galactose | cytosol | 3.2.1.108, 3.2.1.23 | - | -
Glucokinase | ATP + D-Glucose => ADP + beta-D-Glucose 6-phosphate | cytosol | 2.7.1.2 | - | -
beta-glucosidase (methyl-alpha-D-glucoside) | H2O + alpha-Methyl-D-glucoside <=> D-Glucose + Methanol | cytosol | 3.2.1.21 | - | -
beta-glucosidase | H2O + beta-Methylglucoside <=> D-Glucose + Methanol | cytosol | 3.2.1.21 | - | -
Protein-L-glutamate-O4-methyl-ester acylhydrolase | H2O + Protein glutamate methyl ester <=> H+ + Methanol + Protein glutamate | cytosol | 3.1.1.61 | - | -
S-Adenosyl-L-methionine:protein-L-glutamate O-methyltransferase | S-Adenosyl-L-methionine + Protein glutamate => S-Adenosyl-homocysteine + Protein glutamate methyl ester | cytosol | 2.1.1.80 | - | -
Dihydrolipoamide:NAD+ oxidoreductase | NAD + Dihydrolipoamide <=> NADH + H+ + Lipoamide | cytosol | 1.8.1.4 | - | -
glycine-cleavage complex (lipoamide), mitochondrial | Glycine + H+ + Lipoamide <=> CO2 + S-aminomethyldihydrolipoamide | cytosol | 1.4.4.2 | - | -
UTP:Sedoheptulose 7-phosphate 1-phosphotransferase | UTP + Sedoheptulose7-phosphate => UDP + Sedoheptulose 1,7-bisphosphate | cytosol | 2.7.1.11 | - | -
ITP:Sedoheptulose 7-phosphate 1-phosphotransferase | ITP + Sedoheptulose7-phosphate => IDP + Sedoheptulose 1,7-bisphosphate | cytosol | 2.7.1.11 | - | -
Pyrimidine-5'-nucleotide phosphoribo(deoxyribo)hydrolase | H2O + Pyrimidine 5'-nucleotide => 3 H+ + ribose-5-phosphate + Pyrimidine | cytosol | 3.2.2.10 | - | -
D-O-Phosphoserine phosphohydrolase | H2O + D-O-Phosphoserine => Phosphate + H+ + D-Serine | cytosol | 3.1.3.3 | - | -
dTDPglucose 4-epimerase | dTDPglucose <=> dTDP-galactose | cytosol | 5.1.3.2 | - | -
2-Acetolactate methylmutase | 2-Oxo-3-hydroxyisovalerate => ALCTT | cytosol | 5.4.99.3, 1.1.1.86 | - | -
3'-Ribonucleotide phosphohydrolase | H2O + 3'-Ribonucleotide => Phosphate + H+ + Ribonucleoside | cytosol | 3.1.3.6 | - | -
Nucleoside-2',3'-cyclic-phosphate 3'-nucleotidohydrolase | H2O + 2',3'-Cyclic nucleotide => Nucleoside 3'-phosphate | cytosol | 3.1.4.16 | - | -
Galactosylglycerol galactohydrolase | H2O + Galactosylglycerol => Glycerol + Galactose | cytosol | 3.2.1.23 | - | -
N-Acetylmuramoyl-Ala amidohydrolase | H2O + N-Acetylmuramoyl-Ala <=> L-Alanine + N-Acetyl-D-muramoate | cytosol | 3.5.1.28 | - | -
g-glutamyltransferase | L-Alanine + GSH <=> Cys-Gly + 5-L-Glutamyl-L-alanine | cytosol | 2.3.2.2 | - | -
N-Acetylmuramoyl-Ala amidohydrolase | H2O + N-Acetylmuramoyl-Ala <=> L-Alanine + N-Acetylmuramate | cytosol | 3.5.1.28 | - | -
3-Phospho-D-erythronate hydro-lyase | 3-Phospho-D-erythronate <=> H2O + Phosphoenol-4-deoxy-3-tetrulosonate | cytosol | 4.2.1.11 | - | -
(S)-4-Amino-5-oxopentanoate:NADP+ 5-oxidoreductase | NADP + Phosphate + L-Glutamate1-semialdehyde <=> NADPH + L-Glutamyl 1-phosphate | cytosol | 1.2.1.41 | - | -
ATP:L-methione S-adenosyltransferase | H2O + ATP + Selenomethionine <=> Phosphate + PPi + Se-Adenosylselenomethionine | cytosol | 2.5.1.6 | - | -
rxn03282 | NAD + 5beta-Cholestane-3alpha,7alpha,26-triol <=> NADH + H+ + 3alpha,7alpha-Dihydroxy-5beta-cholestan-26-al | cytosol | 1.1.1.1 | - | -
Se-Adenosylselenohomocysteine hydrolase | H2O + Se-Adenosylselenohomocysteine <=> Adenosine + Selenohomocysteine | cytosol | 3.3.1.1 | - | -
Undecaprenyl-diphospho-N-acetylmuramoyl-(N-acetylglucosamine)- | ATP + NH3 + Undecaprenyl-diphospho-N-acetylmuramoyl-(N-acetylglucosamine)-L-alanyl-D-glutamyl-L-lysyl-D-alanyl-D-alanine => ADP + Phosphate + H+ + Undecaprenyl-diphospho-N-acetylmuramoyl-(N-acetylglucosamine)-L-alanyl-D-glutaminyl-L-lysyl-D-alanyl-D-alanine | cytosol | 6.3.1.2 | - | -
Undecaprenyl-diphospho-N-acetylmuramoyl-(N-acetylglucosamine)- | ATP + NH3 + Undecaprenyl-diphospho-N-acetylmuramoyl--N-acetylglucosamine-L-ala-D-glu-meso-2-6-diaminopimeloyl-D-ala-D-ala => ADP + Phosphate + H+ + Undecaprenyl-diphospho-N-acetylmuramoyl-(N-acetylglucosamine)-L-alanyl-D-glutaminyl-meso-2,6-diaminopimeloyl-D-alanyl-D-alanine | cytosol | 6.3.1.2 | - | -
Gal-beta1->3GalNAc-beta1->4Gal-beta1->4Glc-beta1->1'Cer | H2O + GA1 => Galactose + GA2 | cytosol | 3.2.1.23 | - | -
rxn03548 | trans-3-Chloro-2-propene-1-ol => 2 H+ + 3-Chloroallyl aldehyde | cytosol | 1.1.1.1 | - | -
rxn03549 | cis-3-Chloro-2-propene-1-ol => 2 H+ + 3-Chloroallyl aldehyde | cytosol | 1.1.1.1 | - | -
UDPMurAc(oyl-L-Ala-D-gamma-Glu-L-Lys-D-Ala-D-Ala):undecaprenyl- | Undecaprenylphosphate + UDP-N-acetylmuramoyl-L-alanyl-D-glutamyl-L-lysyl-D-alanyl-D-alanine <=> UMP + N-acetylmuramoyl-L-alanyl-D-glutamyl-L-lysyl-D-alanyl-D-alanine-diphosphoundecaprenol | cytosol | 2.7.8.13 | - | -
N-ethylglycine:oxygen oxidoreductase (deaminating) | H2O + O2 + N-Ethylglycine => H2O2 + Glyoxalate + Ethylamine | cytosol | 1.4.3.19 | - | -
di-trans,poly-cis-decaprenyl-diphosphate:isopentenyl-diphosphate | Isopentenyldiphosphate + all trans Decaprenyl diphosphate => PPi + Bactoprenyl diphosphate | cytosol | 2.5.1.31 | - | -
murein polymerizing transglycosylase 2 (three linked units) | Undecaprenyl-diphospho-N-acetylmuramoyl--N-acetylglucosamine-L-ala-D-glu-meso-2-6-diaminopimeloyl-D-ala-D-ala + two linked disacharide pentapeptide murein units (uncrosslinked, middle of chain) <=> Bactoprenyl diphosphate + three linked disacharide pentapeptide murein units (uncrosslinked, middle of chain) | cytosol | - | - | -
murein crosslinking transpeptidase 1A:(A2pm->D-ala) (periplasm) | three linked disacharide pentapeptide murein units (uncrosslinked, middle of chain) <=> 2 D-Alanine + three disacharide linked murein units (pentapeptide crosslinked tetrapeptide (A2pm->D-ala) tetrapeptide corsslinked tetrapeptide (A2pm->D-ala)) (middle of chain) | cytosol | - | - | -
D-alanine:oxygen oxidoreductase (deaminating) | H2O + O2 + D-Alanine => NH3 + Pyruvate + H2O2 | cytosol | 1.4.3.3, 1.4.3.19 | - | -
murein D,D-carboxypeptidase (murein5px4p) (periplasm) | H2O + two disacharide linked murein units, pentapeptide crosslinked tetrapeptide (A2pm->D-ala) (middle of chain) <=> D-Alanine + two disacharide linked murein units, tetrapeptide corsslinked tetrapeptide (A2pm->D-ala) (middle of chain) | cytosol | 3.4.16.4 | - | -
murein D,D-carboxypeptidase (murein5px4px4p) (periplasm) | H2O + three disacharide linked murein units (pentapeptide crosslinked tetrapeptide (A2pm->D-ala) tetrapeptide corsslinked tetrapeptide (A2pm->D-ala)) (middle of chain) <=> D-Alanine + three disacharide linked murein units (tetrapeptide crosslinked tetrapeptide (A2pm->D-ala) & tetrapeptide corsslinked tetrapeptide (A2pm->D-ala)) (middle of chain) | cytosol | 3.4.16.4 | - | -
murein D,D-carboxypeptidase (murein5p5p) (periplasm) | H2O + two linked disacharide pentapeptide murein units (uncrosslinked, middle of chain) <=> D-Alanine + two linked disacharide pentapeptide and tetrapeptide murein units (uncrosslinked, middle of chain) | cytosol | 3.4.16.4 | - | -
murein D,D-carboxypeptidase (murein5p4p) (periplasm) | H2O + two linked disacharide pentapeptide and tetrapeptide murein units (uncrosslinked, middle of chain) <=> D-Alanine + two linked disacharide tetrapeptide murein units (uncrosslinked, middle of chain) | cytosol | 3.4.16.4 | - | -
murein D,D-carboxypeptidase (murein5p3p) (periplasm) | H2O + two linked disacharide pentapeptide and tripeptide murein units (uncrosslinked, middle of chain) <=> D-Alanine + two linked disacharide tetrapeptide and tripeptide murein units (uncrosslinked, middle of chain) | cytosol | 3.4.16.4 | - | -
murein L,D-carboxypeptidase (murein4p3p) (periplasm) | H2O + two linked disacharide tetrapeptide and tripeptide murein units (uncrosslinked, middle of chain) <=> D-Alanine + two linked disacharide tripeptide murein units (uncrosslinked, middle of chain) | cytosol | 3.4.17.13 | - | -
murein D,D-endopeptidase (murein5px4p) (periplasm) | H2O + two disacharide linked murein units, pentapeptide crosslinked tetrapeptide (A2pm->D-ala) (middle of chain) <=> two linked disacharide pentapeptide and tetrapeptide murein units (uncrosslinked, middle of chain) | cytosol | - | - | -
5'-ribonucleotide phosphohydrolase | H2O + 5'-Ribonucleotide => Phosphate + H+ + Ribonucleoside | cytosol | 3.1.3.5 | - | -
FACOAL140(ISO) | ATP + CoA + H+ + fa1 => PPi + AMP + fa1coa | cytosol | 6.2.1.3 | - | -
G3POA_BS | Glycerol-3-phosphate + 0.1 Palmitoyl-CoA + 0.03 strcoa + 0.03 Myristoyl-CoA + 0.07 fa11coa + 0.17 fa12coa + 0.01 fa1coa + 0.2 fa3coa + 0.34 fa4coa + 0.05 fa6coa <=> CoA + 0.01 1ag3p_BS | cytosol | 2.3.1.15 | - | -
glycerol-3-phosphate O-acyltransferase | Glycerol-3-phosphate + 0.1 Palmitoyl-CoA + 0.03 strcoa + 0.03 Myristoyl-CoA + 0.07 Iso-C17:0 CoA + 0.17 Anteiso-C17:0 CoA + 0.01 Iso-C14:0 CoA + 0.2 Iso-C15:0 CoA + 0.34 Anteiso-C15:0 CoA + 0.05 Iso-C16:0 CoA <=> CoA + 0.01 1ag3p_BS | cytosol | 2.3.1.15 | - | -
isotetradecanoyl-glycerol-3-phosphate O-acyltransferase | Glycerol-3-phosphate + fa1coa => CoA + 1-isotetradecanoyl-sn-glycerol 3-phosphate | cytosol | 2.3.1.15 | - | -
isotetradecanoyl-1-acylglycerol-3-phosphate O-acyltransferase | fa1coa + 1-isotetradecanoyl-sn-glycerol 3-phosphate => CoA + 1,2-diisotetradecanoyl-sn-glycerol 3-phosphate | cytosol | 2.3.1.51 | - | -
FACOAL150(anteiso) | ATP + CoA + H+ + fa4 => PPi + AMP + fa4coa | cytosol | 6.2.1.3 | - | -
anteisopentadecanoyl-glycerol-3-phosphate O-acyltransferase | Glycerol-3-phosphate + fa4coa => CoA + 1-anteisopentadecanoyl-sn-glycerol 3-phosphate | cytosol | 2.3.1.15 | - | -
anteisopentadecanoyl-1-acylglycerol-3-phosphate O-acyltransferase | fa4coa + 1-anteisopentadecanoyl-sn-glycerol 3-phosphate => CoA + 1,2-dianteisopentadecanoyl-sn-glycerol 3-phosphate | cytosol | 2.3.1.51 | - | -
FACOAL150(ISO) | ATP + CoA + H+ + fa3 => PPi + AMP + fa3coa | cytosol | 6.2.1.3 | - | -
isopentadecanoyl-glycerol-3-phosphate O-acyltransferase | Glycerol-3-phosphate + fa3coa => CoA + 1-isopentadecanoyl-sn-glycerol 3-phosphate | cytosol | 2.3.1.15 | - | -
isopentadecanoyl-1-acylglycerol-3-phosphate O-acyltransferase | fa3coa + 1-isopentadecanoyl-sn-glycerol 3-phosphate => CoA + 1,2-diisopentadecanoyl-sn-glycerol 3-phosphate | cytosol | 2.3.1.51 | - | -
FACOAL160(ISO) | ATP + CoA + H+ + fa6 => PPi + AMP + fa6coa | cytosol | 6.2.1.3 | - | -
isohexadecanoyl-glycerol-3-phosphate O-acyltransferase | Glycerol-3-phosphate + fa6coa => CoA + 1-isohexadecanoyl-sn-glycerol 3-phosphate | cytosol | 2.3.1.15 | - | -
isohexadecanoyl-1-acylglycerol-3-phosphate O-acyltransferase | fa6coa + 1-isohexadecanoyl-sn-glycerol 3-phosphate => CoA + 1,2-diisohexadecanoyl-sn-glycerol 3-phosphate | cytosol | 2.3.1.51 | - | -
FACOAL170(anteiso) | ATP + CoA + H+ + fa12 => PPi + AMP + fa12coa | cytosol | 6.2.1.3 | - | -
anteisoheptadecanoyl-glycerol-3-phosphate O-acyltransferase | Glycerol-3-phosphate + fa12coa => CoA + 1-anteisoheptadecanoyl-sn-glycerol 3-phosphate | cytosol | 2.3.1.15 | - | -
anteisoheptadecanoyl-1-acylglycerol-3-phosphate O-acyltransferase | fa12coa + 1-anteisoheptadecanoyl-sn-glycerol 3-phosphate => CoA + 1,2-dianteisoheptadecanoyl-sn-glycerol 3-phosphate | cytosol | 2.3.1.51 | - | -
FACOAL170(ISO) | ATP + CoA + H+ + fa11 => PPi + AMP + fa11coa | cytosol | 6.2.1.3 | - | -
isoheptadecanoyl-glycerol-3-phosphate O-acyltransferase | Glycerol-3-phosphate + fa11coa => CoA + 1-isoheptadecanoyl-sn-glycerol 3-phosphate | cytosol | 2.3.1.15 | - | -
isoheptadecanoyl-1-acylglycerol-3-phosphate O-acyltransferase | fa11coa + 1-isoheptadecanoyl-sn-glycerol 3-phosphate => CoA + 1,2-diisoheptadecanoyl-sn-glycerol 3-phosphate | cytosol | 2.3.1.51 | - | -
Chloride:hydrogen-peroxide oxidoreductase | H2O2 + 2 Cl- + 2 RH <=> 2 H2O + 2 RCl | cytosol | 1.11.1.10 | - | -
chloride:hydrogen-peroxide oxidoreductase | H2O2 + Cl- + RH <=> 2 H2O + RCl | cytosol | 1.11.1.10 | - | -
Secondary_alcohol:NAD+ oxidoreductase | NADH + H+ + Ketone => NAD + Secondary alcohol | cytosol | 1.1.1.1 | - | -
L-Histidinal:NAD+ oxidoreductase | 2 NADH + H+ + L-Histidine => H2O + 2 NAD + L-Histidinal | cytosol | 1.1.1.23 | - | -
(S)-2-Hydroxy-acid:oxygen 2-oxidoreductase | O2 + (S)-2-Hydroxyacid => H2O2 + 2-Oxo acid | cytosol | 1.1.3.15 | - | -
rxn05778 | NADH + NH3 + 2-Oxo acid => H2O + NAD + alpha-Amino acid | cytosol | 1.4.1.1, 1.4.1.2, 1.4.1.3, 1.4.1.4, 1.4.1.5, 1.4.1.7, 1.4.1.8, 1.4.1.9, 1.4.1.10, 1.4.1.12, 1.4.1.15, 1.4.1.19, 1.4.1.20 | - | -
rxn05779 | NADPH + NH3 + 2-Oxo acid => H2O + NADP + alpha-Amino acid | cytosol | 1.4.1.1, 1.4.1.2, 1.4.1.3, 1.4.1.4, 1.4.1.5, 1.4.1.7, 1.4.1.8, 1.4.1.9, 1.4.1.10, 1.4.1.12, 1.4.1.15, 1.4.1.19, 1.4.1.20 | - | -
NADH:ubiquinone oxidoreductase | NADH + H+ + Q => NAD + QH2 | cytosol | 1.6.5.3 | - | -
3'-Phosphoadenylylsulfate:protein-tyrosine O-sulfotransferase | 3-phosphoadenylylsulfate + Protein tyrosine => Adenosine 3-5-bisphosphate + Protein tyrosine-O-sulfate | cytosol | 2.8.2.20 | - | -
Adenosine 3',5'-bisphosphate 3'(2')-phosphohydrolase | H2O + Adenosine 3-5-bisphosphate => Phosphate + AMP + H+ | cytosol | 3.1.3.7 | - | -
Protein glutamine amidohydrolase | H2O + Protein glutamine => NH3 + Protein glutamate | cytosol | 3.5.1.44 | - | -